D-galactosamine and N-acetyl-D-galactosamine degradation in [Clostridium] innocuum
Subsystem of I46 (AGStecher/OMM12-Resource), a genome-scale metabolic model of [Clostridium] innocuum. It holds 5 reactions and 7 genes.

- H2O + N-Acetyl-D-glucosamine 6-phosphate → Acetate + D-Glucosamine phosphate in the cytosol. N-Acetyl-D-glucosamine-6-phosphate amidohydrolase (EC 3.5.1.25, 3.5.1.80), encoded by QQR27269_1 or QQR28166_1.
- H2O + N-Acetyl-D-galactosamine 6-phosphate ⇌ Acetate + D-Galactosamine 6-phosphate in the cytosol. N-Acetyl-D-galactosamine 6-phosphate amidohydrolase (EC 3.5.1.25, 3.5.1.80), encoded by QQR27269_1 or QQR28166_1.
- H2O + D-Galactosamine 6-phosphate → H+ + NH3 + D-Tagatose 6-phosphate in the cytosol. rxn11877 (EC 5.3.1.-), encoded by QQR24953_1.
- ATP + D-Tagatose 6-phosphate → H+ + ADP + D-Tagatose 1,6-biphosphate in the cytosol. ATP:D-tagatose-6-phosphate 1-phosphotransferase (EC 2.7.1.144), encoded by QQR25222_1 or QQR26884_1.
- D-Tagatose 1,6-biphosphate ⇌ Glycerone-phosphate + Glyceraldehyde3-phosphate in the cytosol. D-tagatose 1,6-bisphosphate D-glyceraldehyde-3-phosphate-lyase (glycerone-phosphate-forming) (EC 4.1.2.40), encoded by QQR24535_1 and QQR25852_1.